One subsystem of Genome-scale model of Yarrowia lipolytica W29 (Wheeldon-Lab/iyali26_gem), a genome-scale metabolic model of Yarrowia lipolytica: 7 reactions and 9 genes.

1. GPI-anchor assembly, step 2, EC 3.5.1.89
   H2O + 6-(N-acetyl-alpha-D-glucosaminyl)-1-phosphatidyl-1D-myo-inositol <-> H+_p+1 + 6-(alpha-D-glucosaminyl)-1-phosphatidyl-1D-myo-inositol + acetate  (endoplasmic reticulum)
   Genes: YALI1_E25932g

2. acylation of GPI inositol at 2 position, GPI-anchor assembly, step 3, EC 2.3.-.-
   6-(alpha-D-glucosaminyl)-1-phosphatidyl-1D-myo-inositol + palmitoyl-CoA <-> 6-(alpha-D-glucosaminyl)-O-acyl-1-phosphatidyl-1D-myo-inositol + CoA  (endoplasmic reticulum)
   Genes: YALI1_C32810g

3. GPI-anchor assembly, step 5, EC 2.4.1.-
   6-(alpha-D-glucosaminyl)-O-acyl-1-phosphatidyl-1D-myo-inositol + dolichyl D-mannosyl phosphate <-> dolichyl phosphate + 6-O-[alpha-D-mannosyl-(1-4)-alpha-D-glucosaminyl]-O-acyl-1-phosphatidyl-1D-myo-inositol  (endoplasmic reticulum)
   Genes: YALI1_A21970g and YALI1_E20666g

4. GPI-anchor assembly, step 7, EC 2.4.1.-
   dolichyl D-mannosyl phosphate + 6-O-{2-O-[(2-aminoethyl)phosphoryl]-alpha-D-mannosyl-(1-4)-alpha-D-glucosaminyl}-O-acyl-1-phosphatidyl-1D-myo-inositol <-> dolichyl phosphate + 6-O-{alpha-D-mannosyl-(1-6)-2-O-[(2-aminoethyl)phosphoryl]-alpha-D-mannosyl-(1-4)-alpha-D-glucosaminyl}-O-acyl-1-phosphatidyl-1D-myo-inositol  (endoplasmic reticulum)
   Genes: YALI1_F15403g

5. GPI-anchor assembly, step 8, EC 2.4.1.-
   dolichyl D-mannosyl phosphate + 6-O-{alpha-D-mannosyl-(1-6)-2-O-[(2-aminoethyl)phosphoryl]-alpha-D-mannosyl-(1-4)-alpha-D-glucosaminyl}-O-acyl-1-phosphatidyl-1D-myo-inositol <-> 6-O-{alpha-D-mannosyl-(1-2)-alpha-D-mannosyl-(1-6)-2-O-[(2-aminoethyl)phosphoryl]-alpha-D-mannosyl-(1-4)-alpha-D-glucosaminyl}-O-acyl-1-phosphatidyl-1D-myo-inositol  (endoplasmic reticulum)
   Genes: YALI1_D05270g

6. GPI-anchor assembly, step 9
   phosphatidylethanolamine + 6-O-{alpha-D-mannosyl-(1-2)-alpha-D-mannosyl-(1-6)-2-O-[(2-aminoethyl)phosphoryl]-alpha-D-mannosyl-(1-4)-alpha-D-glucosaminyl}-O-acyl-1-phosphatidyl-1D-myo-inositol <-> 6-[6-(2-aminoethylphosphoryl)-alpha-mannosyl-(1-6)-2-(2-aminoethylphosphoryl)-alpha-mannosyl-(1-6)-alpha-2-(2-aminoethylphosphoryl)mannosyl-(1-4)-alpha-glucosaminyl]-O-acyl-1-phosphatidyl-1D-myo-inositol + diglyceride  (endoplasmic reticulum)
   Genes: YALI1_E04744g or YALI1_E14925g

7. GPI-anchor assembly, step 6, EC 2.-.-.-
   6-O-[alpha-D-mannosyl-(1-4)-alpha-D-glucosaminyl]-O-acyl-1-phosphatidyl-1D-myo-inositol + phosphatidylethanolamine <-> 6-O-{2-O-[(2-aminoethyl)phosphoryl]-alpha-D-mannosyl-(1-4)-alpha-D-glucosaminyl}-O-acyl-1-phosphatidyl-1D-myo-inositol  (endoplasmic reticulum)
   Genes: YALI1_F27343g

Subsystem: Glycosylphosphatidylinositol (GPI)-anchor biosynthesis